Cardiolipin Biosynthesis CL(13:0/i-13:0/20:0/a-21:0) (SMP0271520)

Organism: Mus musculus
Category: Metabolite Pathway / Metabolic

Summary
Cardiolipin (CL) is an important component of the inner mitochondrial membrane where it constitutes about 20% of the total lipid composition. It is essential for the optimal function of numerous enzymes that are involved in mitochondrial energy metabolism (Wikipedia). Cardiolipin biosynthesis occurs mainly in the mitochondria, but there also exists an alternative synthesis route for CDP-diacylglycerol that takes place in the endoplasmic reticulum. This second route may supplement this pathway. All membrane-localized enzymes are coloured dark green in the image. First, dihydroxyacetone phosphate (or glycerone phosphate) from glycolysis is used by the cytosolic enzyme glycerol-3-phosphate dehydrogenase [NAD(+)] to synthesize sn-glycerol 3-phosphate. Second, the mitochondrial outer membrane enzyme glycerol-3-phosphate acyltransferase esterifies an acyl-group to the sn-1 position of sn-glycerol 3-phosphate to form 1-acyl-sn-glycerol 3-phosphate (lysophosphatidic acid or LPA). Third, the enzyme 1-acyl-sn-glycerol-3-phosphate acyltransferase converts LPA into phosphatidic acid (PA or 1,2-diacyl-sn-glycerol 3-phosphate) by esterifying an acyl-group to the sn-2 position of the glycerol backbone. PA is then transferred to the inner mitochondrial membrane to continue cardiolipin synthesis. Fourth, magnesium-dependent phosphatidate cytidylyltransferase catalyzes the conversion of PA into CDP-diacylglycerol. Fifth, CDP-diacylglycerol--glycerol-3-phosphate 3-phosphatidyltransferase synthesizes phosphatidylglycerophosphate (PGP). Sixth, phosphatidylglycerophosphatase and protein-tyrosine phosphatase dephosphorylates PGP to form phosphatidylglycerol (PG). Last, cardiolipin synthase catalyzes the synthesis of cardiolipin by transferring a phosphatidyl group from a second CDP-diacylglycerol to PG. It requires a divalent metal cation cofactor.

References
PMID 3027100, PMID 3755721, PMID 3015943, PMID 1721057, PMID 16682971, PMID 16141072